Viral life cycle - HIV-1 - Rhizorhabdus wittichii DC-6
KEGG pathway sphd03250
Organism: Rhizorhabdus wittichii DC-6 (Prokaryotes > Bacteria > Alphaproteobacteria > Rhizorhabdus)
Genes are placed on KEGG's reference pathway by orthology. The organism may not use every step.
Class: Genetic Information Processing > Information processing in viruses

## Genes
- HY78_03630: peptidyl-prolyl cis-trans isomerase [K03767; EC 5.2.1.8]
- HY78_13090: peptidylprolyl isomerase [K03767; EC 5.2.1.8]
- HY78_17005: peptidylprolyl isomerase [K03767; EC 5.2.1.8]
